iPN730_etac (itsamit/Lachancea-kluyveri): Transport, extracellular
Organism: an organism or community that the file does not name
59 reactions and 59 genes.
The model file names no subsystems; reactions are grouped by the subsystem or pathway that their identifiers have in BiGG, VMH, KEGG or MetaCyc, so a group may be only a fragment of its pathway.

1. episterol reversible transport
   Episterol [extra_organism] ⇌ Episterol [cytosol]
   Genes: PCCGCIGL_04722

2. N N bisformyl dityrosine transport extracellular
   N N bisformyl dityrosine [cytosol] ⇌ N N bisformyl dityrosine [extra_organism]
   Genes: PCCGCIGL_07263

3. glycero 3 phosphocholine transport extracellular to cytosol
   Glycerophosphocholine [extra_organism] ⇌ Glycerophosphocholine [cytosol]
   Genes: PCCGCIGL_05928

4. H2O transport via diffusion
   H2O [extra_organism] ⇌ H2O [cytosol]
   Genes: PCCGCIGL_07376

5. ergosterol reversible transport
   Ergosterol [extra_organism] ⇌ Ergosterol [cytosol]
   Genes: PCCGCIGL_04722

6. glutathione transport
   GSH [extra_organism] → GSH [cytosol]
   Genes: PCCGCIGL_00591

7. allantoate irreversible uniport
   Allantoate [extra_organism] → Allantoate [cytosol]
   Genes: PCCGCIGL_06496

8. sulfate irreversible uniport
   Sulfate [extra_organism] → Sulfate [cytosol]
   Genes: PCCGCIGL_04643 or PCCGCIGL_07720 or PCCGCIGL_07720

9. sulfite transport efflux cytosol to extracellular
   Sulfite [cytosol] ⇌ Sulfite [extra_organism]
   Genes: PCCGCIGL_07264

10. Nicotinic acid transport
   Niacin [extra_organism] ⇌ Niacin [cytosol]
   Genes: PCCGCIGL_06821

11. ATPase cytosolic, EC 3.6.1.15, 3.6.1.3, 3.6.1.5
   ATP [cytosol] + H2O [cytosol] → ADP [cytosol] + H plus [extra_organism] + Phosphate [cytosol]
   Genes: PCCGCIGL_03187 or PCCGCIGL_08021

12. Biotin uptake
   BIOT [extra_organism] + H plus [extra_organism] → BIOT [cytosol] + H plus [cytosol]
   Genes: PCCGCIGL_06957

13. putrescine transport in via proton antiport irreversible
   H plus [cytosol] + Putrescine [extra_organism] → H plus [extra_organism] + Putrescine [cytosol]
   Genes: PCCGCIGL_07027 or PCCGCIGL_08238

14. choline transport via proton symport
   Choline [extra_organism] + H plus [extra_organism] → Choline [cytosol] + H plus [cytosol]
   Genes: PCCGCIGL_00285

15. L glutamine reversible transport via proton symport
   L_Glutamine [extra_organism] + H plus [extra_organism] ⇌ L_Glutamine [cytosol] + H plus [cytosol]
   Genes: PCCGCIGL_06394 or PCCGCIGL_02805 or PCCGCIGL_01675

16. acetate reversible transport via proton symport
   Acetate [extra_organism] + H plus [extra_organism] ⇌ Acetate [cytosol] + H plus [cytosol]
   Genes: PCCGCIGL_01866

17. L methionine reversible transport via proton symport
   H plus [extra_organism] + L_Methionine [extra_organism] ⇌ H plus [cytosol] + L_Methionine [cytosol]
   Genes: PCCGCIGL_01038 or PCCGCIGL_02704 or PCCGCIGL_08275 or PCCGCIGL_02805 or PCCGCIGL_01675

18. L proline reversible transport via proton symport
   H plus [extra_organism] + L_Proline [extra_organism] ⇌ H plus [cytosol] + L_Proline [cytosol]
   Genes: PCCGCIGL_02805 or PCCGCIGL_01423

19. sodium proton antiporter HNA is 11
   H plus [extra_organism] + Na plus [cytosol] ⇌ H plus [cytosol] + Na plus [extra_organism]
   Genes: PCCGCIGL_07616

20. glycine reversible transport via proton symport
   Glycine [extra_organism] + H plus [extra_organism] ⇌ Glycine [cytosol] + H plus [cytosol]
   Genes: PCCGCIGL_06394 or PCCGCIGL_02805 or PCCGCIGL_01423

21. 4 aminobutyrate reversible transport in via proton symport
   GABA [extra_organism] + H plus [extra_organism] ⇌ GABA [cytosol] + H plus [cytosol]
   Genes: PCCGCIGL_01423 or PCCGCIGL_06410

22. 8 Amino 7 oxononanoate reversible transport via proton symport
   8 Amino 7 oxononanoate [extra_organism] + H plus [extra_organism] ⇌ 8 Amino 7 oxononanoate [cytosol] + H plus [cytosol]
   Genes: PCCGCIGL_07406

23. L arganine reversible transport via proton symport
   L_Arginine [extra_organism] + H plus [extra_organism] ⇌ L_Arginine [cytosol] + H plus [cytosol]
   Genes: PCCGCIGL_02805 or PCCGCIGL_01751

24. orntithine reversible transport in via proton symport
   2,5-Diaminopentanoate [extra_organism] + H plus [extra_organism] ⇌ 2,5-Diaminopentanoate [cytosol] + H plus [cytosol]
   Genes: PCCGCIGL_02805 or PCCGCIGL_01751

25. spermine transport via proton antiport irreversible
   H plus [cytosol] + Spermine [extra_organism] → H plus [extra_organism] + Spermine [cytosol]
   Genes: PCCGCIGL_07027 or PCCGCIGL_04610 or PCCGCIGL_04610 or PCCGCIGL_08238

26. S adenosyl L methionine transport in via proton symport
   S Adenosyl L methionine [extra_organism] + H plus [extra_organism] → S Adenosyl L methionine [cytosol] + H plus [cytosol]
   Genes: PCCGCIGL_02773

27. L lactate reversible transport via proton symport
   H plus [extra_organism] + L_Lactate [extra_organism] ⇌ H plus [cytosol] + L_Lactate [cytosol]
   Genes: PCCGCIGL_06399

28. L cysteine reversible transport via proton symport
   L_Cysteine [extra_organism] + H plus [extra_organism] ⇌ L_Cysteine [cytosol] + H plus [cytosol]
   Genes: PCCGCIGL_02704 or PCCGCIGL_02701 or PCCGCIGL_02805

29. D lactate transport via proton symport
   H plus [extra_organism] + D_Lactate [extra_organism] ⇌ H plus [cytosol] + D_Lactate [cytosol]
   Genes: PCCGCIGL_06399

30. spermidine transport in via proton antiport
   H plus [cytosol] + Spermidine [extra_organism] → H plus [extra_organism] + Spermidine [cytosol]
   Genes: PCCGCIGL_07027 or PCCGCIGL_08238

31. uridine transport in via proton symport
   H plus [extra_organism] + Uridine [extra_organism] → H plus [cytosol] + Uridine [cytosol]
   Genes: PCCGCIGL_01363 or PCCGCIGL_06921

32. L lysine reversible transport via proton symport
   H plus [extra_organism] + L_Lysine [extra_organism] ⇌ H plus [cytosol] + L_Lysine [cytosol]
   Genes: PCCGCIGL_01753 or PCCGCIGL_02805

33. phosphate reversible transport via symport
   H plus [extra_organism] + Phosphate [extra_organism] ⇌ H plus [cytosol] + Phosphate [cytosol]
   Genes: PCCGCIGL_02573 or PCCGCIGL_01855 or PCCGCIGL_00124 or PCCGCIGL_02512

34. Pantothenate reversible transport via proton symport
   H plus [extra_organism] + PAN [extra_organism] ⇌ H plus [cytosol] + PAN [cytosol]
   Genes: PCCGCIGL_01886

35. guanine reversible transport via proton symport
   Guanine [extra_organism] + H plus [extra_organism] ⇌ Guanine [cytosol] + H plus [cytosol]
   Genes: PCCGCIGL_04968 or PCCGCIGL_08193

36. L alanine reversible transport via proton symport
   L_Alanine [extra_organism] + H plus [extra_organism] ⇌ L_Alanine [cytosol] + H plus [cytosol]
   Genes: PCCGCIGL_06394 or PCCGCIGL_02805 or PCCGCIGL_01423 or PCCGCIGL_01675

37. urea reversible transport via proton symport 2 H
   2 H plus [extra_organism] + Urea [extra_organism] ⇌ 2 H plus [cytosol] + Urea [cytosol]
   Genes: PCCGCIGL_00637

38. pyruvate transport in via proton symport
   H plus [extra_organism] + Pyruvate [extra_organism] → H plus [cytosol] + Pyruvate [cytosol]
   Genes: PCCGCIGL_06399

39. maltose transport in via proton symport
   H plus [extra_organism] + Maltose [extra_organism] → H plus [cytosol] + Maltose [cytosol]
   Genes: PCCGCIGL_00344

40. D fructose transport in via proton symport
   D_Fructose [extra_organism] + H plus [extra_organism] → D_Fructose [cytosol] + H plus [cytosol]
   Genes: PCCGCIGL_05947 or PCCGCIGL_05947 or PCCGCIGL_01555 or PCCGCIGL_05944 or PCCGCIGL_06692

41. 5 Aminolevulinate transport in via proton symport
   5_Aminolevulinate [extra_organism] + H plus [extra_organism] → 5_Aminolevulinate [cytosol] + H plus [cytosol]
   Genes: PCCGCIGL_06410

42. Thiamine transport in via proton symport
   H plus [extra_organism] + Thiamin [extra_organism] → H plus [cytosol] + Thiamin [cytosol]
   Genes: PCCGCIGL_07503

43. glycerol transport via symport
   Glycerol [extra_organism] + H plus [extra_organism] → Glycerol [cytosol] + H plus [cytosol]
   Genes: PCCGCIGL_00311

44. glycerol transport via channel
   Glycerol [cytosol] ⇌ Glycerol [extra_organism]
   Genes: PCCGCIGL_08266

45. D mannose transport in via proton symport
   H plus [extra_organism] + D_Mannose [extra_organism] → H plus [cytosol] + D_Mannose [cytosol]
   Genes: PCCGCIGL_05947 or PCCGCIGL_05947 or PCCGCIGL_01555 or PCCGCIGL_05944 or PCCGCIGL_06692

46. peptide transport in via proton symport
   H plus [extra_organism] + Peptide [extra_organism] → H plus [cytosol] + Peptide [cytosol]
   Genes: PCCGCIGL_04421

47. adenine transport in via proton symport
   Adenine [extra_organism] + H plus [extra_organism] → Adenine [cytosol] + H plus [cytosol]
   Genes: PCCGCIGL_04968 or PCCGCIGL_08193

48. lanosterol reversible transport
   Lanosterol [extra_organism] ⇌ Lanosterol [cytosol]
   Genes: PCCGCIGL_04722

49. glucose transport uniport
   D_Glucose [extra_organism] → D_Glucose [cytosol]
   Genes: PCCGCIGL_01508 or PCCGCIGL_06628 or PCCGCIGL_05947 or PCCGCIGL_05947 or PCCGCIGL_01555 or PCCGCIGL_05944 or PCCGCIGL_06692

50. zymosterol reversible transport
   Zymosterol [extra_organism] ⇌ Zymosterol [cytosol]
   Genes: PCCGCIGL_04722

51. iron II transport
   Fe2 plus [extra_organism] ⇌ Fe2 plus [cytosol]
   Genes: PCCGCIGL_00725

52. glycero 3 phospho 1 inositol transport extracellular to cytosol
   sn glycero 3 Phospho 1 inositol [extra_organism] ⇌ sn glycero 3 Phospho 1 inositol [cytosol]
   Genes: PCCGCIGL_05928

53. ammonia reversible transport
   Ammonia [extra_organism] ⇌ NH4 plus [cytosol]
   Genes: PCCGCIGL_04265 or PCCGCIGL_04662

54. ammonia transport efflux cytosol to extracellular
   NH4 plus [cytosol] ⇌ Ammonia [extra_organism]
   Genes: PCCGCIGL_05683

55. L carnitine reversible transport
   Carnitine [extra_organism] ⇌ Carnitine [cytosol]
   Genes: PCCGCIGL_01285

56. fecosterol reversible transport
   Fecosterol [extra_organism] ⇌ Fecosterol [cytosol]
   Genes: PCCGCIGL_04722

57. CO2 transporter via diffusion
   CO2 [extra_organism] ⇌ CO2 [cytosol]

58. o2 transport diffusion
   O2 [extra_organism] ⇌ O2 [cytosol]

59. Xylose transporter
   Xylose [extra_organism] → Xylose [cytosol]